A KEGG organism pathway
Organism: Chlamydia trachomatis G/11222 (Prokaryotes > Bacteria > Chlamydiota > Chlamydia)
Derived from the reference map by orthology, which does not show that the pathway is active here.

## Reactions
- 4-Hydroxybenzoate + all-trans-Polyprenyl diphosphate => 4-Hydroxy-3-polyprenylbenzoate. all-trans-Polyprenyl diphosphate + 4-Hydroxybenzoate <=> 4-Hydroxy-3-polyprenylbenzoate + Diphosphate (R05000, EC 2.5.1.39). Catalysed by 4-hydroxybenzoate polyprenyltransferase: ubiA (G11222_01120).
- 2-Methoxy-6-all-trans-polyprenyl-1,4-benzoquinol => 5-Methoxy-2-methyl-3-(all-trans-polyprenyl)benzene-1,4-diol. S-Adenosyl-L-methionine + 2-Methoxy-6-all-trans-polyprenyl-1,4-benzoquinol <=> S-Adenosyl-L-homocysteine + 5-Methoxy-2-methyl-3-(all-trans-polyprenyl)benzene-1,4-diol (R09737, EC 2.1.1.201). Catalysed by demethylmenaquinone methyltransferase / 2-methoxy-6-polyprenyl-1,4-benzoquinol methylase: ubiE (G11222_02220).
- Demethylmenaquinol => Menaquinol. Demethylmenaquinol + S-Adenosyl-L-methionine <=> Menaquinol + S-Adenosyl-L-homocysteine (R09736, EC 2.1.1.163). Catalysed by demethylmenaquinone methyltransferase / 2-methoxy-6-polyprenyl-1,4-benzoquinol methylase: ubiE.
- 4-Hydroxy-3-polyprenylbenzoate => 2-Polyprenylphenol. 2-Polyprenylphenol + CO2 <=> 4-Hydroxy-3-polyprenylbenzoate (R04985, EC 4.1.1.98). Catalysed by flavin prenyltransferase: G11222_01125.
- 3-[(1-Carboxyvinyl)oxy]benzoate => 6-Amino-6-deoxyfutalosine. S-Adenosyl-L-methionine + 3-[(1-Carboxyvinyl)oxy]benzoate + H2O <=> 6-Amino-6-deoxyfutalosine + L-Methionine + HCO3- (R10667, EC 2.5.1.120). Catalysed by aminodeoxyfutalosine synthase: G11222_02210.
- Dehypoxanthine futalosine => Cyclic dehypoxanthine futalosine. Dehypoxanthine futalosine + S-Adenosyl-L-methionine <=> Cyclic dehypoxanthine futalosine + 5'-Deoxyadenosine + L-Methionine (R08588, EC 1.21.98.1). Catalysed by cyclic dehypoxanthinyl futalosine synthase: G11222_04085.
- 2-Polyprenyl-6-methoxy-1,4-benzoquinone + S-Adenosyl-L-methionine <=> 2-Polyprenyl-3-methyl-6-methoxy-1,4-benzoquinone + S-Adenosyl-L-homocysteine (R08774). Catalysed by demethylmenaquinone methyltransferase / 2-methoxy-6-polyprenyl-1,4-benzoquinol methylase: ubiE.

## Compounds on the reference map, across all species
L-Tyrosine; 4-Hydroxybenzoate; p-Coumaroyl-CoA; Chorismate; Geranyl diphosphate; Geranylgeranyl diphosphate; Ubiquinol; Ubiquinone; trans-Cinnamate; Homogentisate; 4-Coumarate; Menaquinone; Isochorismate; 3-(4-Hydroxyphenyl)pyruvate; Phylloquinone; alpha-Tocopherol; gamma-Tocopherol; 2-Succinylbenzoate; 4-Hydroxybenzoyl-CoA; 2-Succinylbenzoyl-CoA; Phylloquinol; 1,4-Dihydroxy-2-naphthoate; (R)-3-(4-Hydroxyphenyl)lactate; 4-(beta-D-Glucosyloxy)benzoate; all-trans-Nonaprenyl diphosphate; Phytyl diphosphate; 2-Polyprenylphenol; (1R,6R)-6-Hydroxy-2-succinylcyclohexa-2,4-diene-1-carboxylate; Menaquinol; all-trans-Polyprenyl diphosphate; 4-Hydroxy-3-polyprenylbenzoate; Vitamin K1 epoxide; Spirodilactone; Geranylhydroquinone; 2-Phytyl-1,4-naphthoquinone; delta-Tocopherol; beta-Tocopherol; alpha-Tocotrienol; beta-Tocotrienol; gamma-Tocotrienol; delta-Tocotrienol; 1,4-Dihydroxy-2-naphthoyl-CoA; 2-Methyl-6-phytylquinol; 2,3-Dimethyl-5-phytylquinol; 2-Succinyl-5-enolpyruvyl-6-hydroxy-3-cyclohexene-1-carboxylate; Plastoquinol-9; Futalosine; Dehypoxanthine futalosine; Cyclic dehypoxanthine futalosine; 1,4-Dihydroxy-6-naphthoate; Shikonin; 2-Polyprenyl-6-hydroxyphenol; 2-Polyprenyl-6-methoxyphenol; 3,4-Dihydroxy-5-polyprenylbenzoate; 3-Methoxy-4-hydroxy-5-polyprenylbenzoate; 2-Polyprenyl-3-methyl-6-methoxy-1,4-benzoquinone; 2-Polyprenyl-3-methyl-5-hydroxy-6-methoxy-1,4-benzoquinone; 2-Methyl-6-solanyl-1,4-benzoquinol; Geranyl-hydroxybenzoate; 3''-Hydroxy-geranylhydroquinone; Deoxyshikonin; Dihydroechinofuran; Dihydroshikonofuran; Demethylmenaquinol; 2-Methoxy-6-all-trans-polyprenyl-1,4-benzoquinol; 5-Methoxy-2-methyl-3-(all-trans-polyprenyl)benzene-1,4-diol; 2,3-Epoxymenaquinone; 6-Geranylgeranyl-2-methylbenzene-1,4-diol; 6-Geranylgeranyl-2,3-dimethylbenzene-1,4-diol; 3-[(1-Carboxyvinyl)oxy]benzoate; 6-Amino-6-deoxyfutalosine; Demethylphylloquinol; 3-Demethylubiquinol; 2-Carboxy-1,4-naphthoquinone

This pathway is Ubiquinone and other terpenoid-quinone biosynthesis - Chlamydia trachomatis G/11222.
KEGG pathway ctq00130
Class: Metabolism > Metabolism of cofactors and vitamins

Ubiquinone (UQ), also called coenzyme Q, and plastoquinone (PQ) are electron carriers in oxidative phosphorylation and photosynthesis, respectively. The quinoid nucleus of ubiquinone is derived from the shikimate pathway; 4-hydroxybenzoate is directly formed from chorismate in bacteria, while it can be formed from either chorismate or tyrosine in yeast. The following biosynthesis of terpenoid moiety involves reactions of prenylation, decarboxylation, and three hydroxylations alternating with three methylations. The order of these reactions are somewhat different between bacteria and yeast. Phylloquinone (vitamin K1), menaquinone (vitamin K2), and tocopherol (vitamin E) are fat-soluble vitamins. Phylloquinone is a compound present in all photosynthetic plants serving as a cofactor for photosystem I-mediated electron transport. Menaquinone is an obligatory component of the electron-transfer pathway in bacteria.

## Related pathways
- Oxidative phosphorylation; Phenylalanine, tyrosine and tryptophan biosynthesis; Terpenoid backbone biosynthesis
